Nicotinate and nicotinamide metabolism in Bifidobacterium asteroides (strain PRL2011)
Subsystem of Path2Models BMID000000142683, a genome-scale metabolic model of Bifidobacterium asteroides (strain PRL2011). It holds 10 reactions and 9 genes.
The model assigns no subsystems; reactions are grouped by the KEGG pathway of their KEGG reaction, so a group may be only a fragment of its pathway. Arrows are two-way because the pipeline did not curate directions.

1. Nicotinamide amidohydrolase (MNXR3835_i), EC 3.5.1.19
   H2O + nicotinamide ⇌ NH4(+) + nicotinate  (intracellular)
   Genes: BAST_0254

2. Nicotinate D-ribonucleotide:diphosphate phosphoribosyltransferase (MNXR55749_i), EC 2.4.2.11
   H(+) + nicotinate + 5-phosphoribosyl diphosphate ⇌ diphosphate(3-) + nicotinate beta-D-ribonucleotide  (intracellular)
   Genes: BAST_0349

3. Deamino-NAD+ nucleotidohydrolase (MNXR1659_i), EC 3.6.1.22, 3.6.1.9
   H2O + deamido-NAD(2-) ⇌ 2 H(+) + AMP + nicotinate beta-D-ribonucleotide  (intracellular)
   Genes: BAST_0387

4. ATP:nicotinamide-nucleotide adenylyltransferase (MNXR3836_i), EC 2.7.7.1, 2.7.7.18
   H(+) + nicotinate beta-D-ribonucleotide + ATP ⇌ diphosphate(3-) + deamido-NAD(2-)  (intracellular)
   Genes: BAST_0689

5. Deamido-NAD+:L-glutamine amido-ligase (AMP-forming) (MNXR33034_i), EC 6.3.1.5, 6.3.5.1
   H2O + ATP + deamido-NAD(2-) + L-glutamine zwitterion ⇌ H(+) + diphosphate(3-) + AMP + NAD(+) + L-glutamate  (intracellular)
   Genes: BAST_0671

6. NAD+ phosphohydrolase (MNXR3745_i), EC 3.6.1.22, 3.6.1.9, 6.5.1.2
   H2O + NAD(+) ⇌ 2 H(+) + AMP + beta-nicotinamide D-ribonucleotide  (intracellular)
   Genes: BAST_0387

7. ATP:nicotinamide-nucleotide adenylyltransferase (MNXR3827_i), EC 2.7.7.1, 2.7.7.18
   H(+) + ATP + beta-nicotinamide D-ribonucleotide ⇌ diphosphate(3-) + NAD(+)  (intracellular)
   Genes: BAST_0689

8. ATP:NAD+ 2'-phosphotransferase (MNXR3759_i), EC 2.7.1.23
   H(+) + NADP(+) + ADP ⇌ ATP + NAD(+)  (intracellular)
   Genes: BAST_0680 or BAST_1137 or BAST_1138 or BAST_1139

9. NADPH:NAD+ oxidoreductase (MNXR3771_i), EC 1.6.1.1, 1.6.1.2
   NADPH + NAD(+) ⇌ NADH(2-) + NADP(+)  (intracellular)
   Genes: BAST_1137 or BAST_1138 or BAST_1139 or BAST_0680

10. deamido-NAD+:ammonia ligase (AMP-forming) (MNXR3769_i), EC 6.3.1.5, 6.3.5.1
   H(+) + diphosphate(3-) + AMP + NAD(+) ⇌ NH4(+) + ATP + deamido-NAD(2-)  (intracellular)
   Genes: BAST_0671

Genes: BAST_0387, BAST_0689, BAST_0671, BAST_0349, BAST_0254, BAST_0680, BAST_1137, BAST_1138, BAST_1139